Riboflavin, FMN and FAD metabolism in Photorhabdus laumondii subsp. laumondii TTO1
Subsystem of Photorhabdus luminescens subsp. laumondii TTO1 SEED model (ModelSEED/ProjectNotebooks), a genome-scale metabolic model of Photorhabdus laumondii subsp. laumondii TTO1. It holds 8 reactions and 8 genes.

1. GTP 7,8-8,9-dihydrolase (pyrophosphate-forming) (rxn00300), EC 3.5.4.25
   3 H2O + GTP -> PPi + Formate + H+ + 2,5-Diamino-6-(5'-phosphoribosylamino)-4-pyrimidineone  (cytosol)
   Genes: (peg.2294) or (peg.2335)

2. 2,5-Diamino-6-hydroxy-4-(5-phosphoribosylamino)-pyrimidine (rxn02475), EC 3.5.4.26
   H2O + H+ + 2,5-Diamino-6-(5'-phosphoribosylamino)-4-pyrimidineone -> NH3 + 5-Amino-6--5-phosphoribosylaminouracil  (cytosol)
   Genes: peg.3723

3. 5-amino-6-(5-phosphoribitylamino)uracil:NADP+ 1'-oxidoreductase (rxn02474), EC 1.1.1.193
   NADP + 5-Amino-6--5-phosphoribitylaminouracil <-> NADPH + H+ + 5-Amino-6--5-phosphoribosylaminouracil  (cytosol)
   Genes: peg.3723

4. 3,4-Dihydroxy-2-butanone 4-phosphate synthase (rxn05040), EC 4.1.99.12
   D-Ribulose5-phosphate -> Formate + H+ + 3-4-dihydroxy-2-butanone4-phosphate  (cytosol)
   Genes: (peg.2294 and peg.3786) or (peg.2335 and peg.3786)

5. 6,7-Dimethyl-8-(1-D-ribityl)lumazine:6,7-dimethyl-8-(1-D-ribityl) (rxn03080), EC 2.5.1.9
   4--1-D-Ribitylamino-5-aminouracil + 3-4-dihydroxy-2-butanone4-phosphate <-> 2 H2O + Phosphate + H+ + 6-7-Dimethyl-8--1-D-ribityllumazine  (cytosol)
   Genes: peg.3722

6. 6,7-Dimethyl-8-(1-D-ribityl)lumazine:6,7-dimethyl-8-(1-D-ribityl) (rxn00048), EC 2.5.1.9
   2 6-7-Dimethyl-8--1-D-ribityllumazine -> Riboflavin + 4--1-D-Ribitylamino-5-aminouracil  (cytosol)
   Genes: (peg.2469) or (peg.3640)

7. ATP:riboflavin 5'-phosphotransferase (rxn00392), EC 2.7.1.26
   ATP + Riboflavin <-> ADP + FMN  (cytosol)
   Genes: peg.562

8. ATP:FMN adenylyltransferase (rxn00122), EC 2.7.7.2
   ATP + FMN -> PPi + FAD  (cytosol)
   Genes: peg.562

Genes: peg.2469, peg.3640, peg.2294, peg.2335, peg.3722, peg.3786, peg.3723, peg.562